# Biosynthesis of secondary metabolites - Candidatus Tremblaya princeps PCVAL
KEGG pathway tpq01110
Organism: Candidatus Tremblaya princeps PCVAL (Prokaryotes > Bacteria > Betaproteobacteria > Tremblayella)
Projected from a reference pathway through KEGG orthologs, so not all of it need apply to this organism.
Only part of this genome's gene assignments is listed here.
Class: Pathway map

Leucine biosynthesis, 2-oxoisovalerate => 2-oxoisocaproate (module M00432, complete in this genome)
1. 3-Methyl-2-oxobutanoic acid + Acetyl-CoA <=> alpha-Isopropylmalate. alpha-Isopropylmalate + CoA <=> Acetyl-CoA + 3-Methyl-2-oxobutanoic acid + H2O (R01213, EC 2.3.3.13). Catalysed by 2-isopropylmalate synthase: leuA (TCP_028).
2. alpha-Isopropylmalate <=> (2R,3S)-3-Isopropylmalate. alpha-Isopropylmalate <=> 2-Isopropylmaleate + H2O (R03968, EC 4.2.1.33). Catalysed by 3-isopropylmalate/(R)-2-methylmalate dehydratase large subunit: leuC (TCP_137); 3-isopropylmalate/(R)-2-methylmalate dehydratase small subunit: leuD (TCP_138). Then: (2R,3S)-3-Isopropylmalate <=> 2-Isopropylmaleate + H2O (R04001, EC 4.2.1.33). Catalysed by 3-isopropylmalate/(R)-2-methylmalate dehydratase large subunit: leuC; 3-isopropylmalate/(R)-2-methylmalate dehydratase small subunit: leuD.
3. (2R,3S)-3-Isopropylmalate => 4-Methyl-2-oxopentanoate. (2R,3S)-3-Isopropylmalate + NAD+ <=> (2S)-2-Isopropyl-3-oxosuccinate + NADH + H+ (R04426, EC 1.1.1.85). Catalysed by 3-isopropylmalate dehydrogenase: leuB (TCP_139). Then: 4-Methyl-2-oxopentanoate + CO2 <=> (2S)-2-Isopropyl-3-oxosuccinate (R01652). Non-enzymatic.

Valine/isoleucine biosynthesis, pyruvate => valine / 2-oxobutanoate => isoleucine (module M00019, partly present)
1. Pyruvate <=> (S)-2-Acetolactate. (S)-2-Acetolactate + CO2 <=> 2 Pyruvate (R00226, EC 2.2.1.6). Catalysed by acetolactate synthase I/II/III large subunit: ilvI (TCP_026).
2. (S)-2-Acetolactate <=> 3-Hydroxy-3-methyl-2-oxobutanoic acid (R05071, EC 1.1.1.86). Catalysed by ketol-acid reductoisomerase: ilvC (TCP_027).
3. 3-Hydroxy-3-methyl-2-oxobutanoic acid <=> (R)-2,3-Dihydroxy-3-methylbutanoate. (R)-2,3-Dihydroxy-3-methylbutanoate + NADP+ <=> 3-Hydroxy-3-methyl-2-oxobutanoic acid + NADPH + H+ (R04440, EC 1.1.1.86). Catalysed by ketol-acid reductoisomerase: ilvC.
  Alternative to steps 2-3: (S)-2-Acetolactate => (R)-2,3-Dihydroxy-3-methylbutanoate. (R)-2,3-Dihydroxy-3-methylbutanoate + NADP+ <=> (S)-2-Acetolactate + NADPH + H+ (R04439, EC 1.1.1.86). Catalysed by ketol-acid reductoisomerase: ilvC.
4. (R)-2,3-Dihydroxy-3-methylbutanoate <=> 3-Methyl-2-oxobutanoic acid. (R)-2,3-Dihydroxy-3-methylbutanoate <=> 3-Methyl-2-oxobutanoic acid + H2O (R04441, EC 4.2.1.9). Catalysed by dihydroxy-acid dehydratase: ilvD (TCP_009).
5. 3-Methyl-2-oxobutanoic acid <=> L-Valine. Reaction R01214.
6. New starting compound: 2-Oxobutanoate <=> (S)-2-Aceto-2-hydroxybutanoate. Pyruvate + 2-Oxobutanoate <=> (S)-2-Aceto-2-hydroxybutanoate + CO2 (R08648, EC 2.2.1.6). Catalysed by acetolactate synthase I/II/III large subunit: ilvI.
7. (S)-2-Aceto-2-hydroxybutanoate <=> (R)-3-Hydroxy-3-methyl-2-oxopentanoate (R05069, EC 1.1.1.86). Catalysed by ketol-acid reductoisomerase: ilvC.
8. (R)-3-Hydroxy-3-methyl-2-oxopentanoate <=> (R)-2,3-Dihydroxy-3-methylpentanoate. (R)-2,3-Dihydroxy-3-methylpentanoate + NADP+ <=> (R)-3-Hydroxy-3-methyl-2-oxopentanoate + NADPH + H+ (R05068, EC 1.1.1.86). Catalysed by ketol-acid reductoisomerase: ilvC.
9. (R)-2,3-Dihydroxy-3-methylpentanoate <=> (S)-3-Methyl-2-oxopentanoic acid. (R)-2,3-Dihydroxy-3-methylpentanoate <=> (S)-3-Methyl-2-oxopentanoic acid + H2O (R05070, EC 4.2.1.9). Catalysed by dihydroxy-acid dehydratase: ilvD.
10. (S)-3-Methyl-2-oxopentanoic acid <=> L-Isoleucine. Reaction R02199.

Histidine biosynthesis, PRPP => histidine (module M00026, partly present)
1. 5-Phospho-alpha-D-ribose 1-diphosphate <=> 1-(5-Phospho-D-ribosyl)-ATP. 1-(5-Phospho-D-ribosyl)-ATP + Diphosphate <=> ATP + 5-Phospho-alpha-D-ribose 1-diphosphate (R01071, EC 2.4.2.17). Catalysed by ATP phosphoribosyltransferase: hisG (TCP_084).
2. 1-(5-Phospho-D-ribosyl)-ATP <=> Phosphoribosyl-AMP. 1-(5-Phospho-D-ribosyl)-ATP + H2O <=> Phosphoribosyl-AMP + Diphosphate (R04035, EC 3.6.1.31). Catalysed by phosphoribosyl-AMP cyclohydrolase / phosphoribosyl-ATP pyrophosphohydrolase: hisI (TCP_079).
3. Phosphoribosyl-AMP <=> 5-(5-Phospho-D-ribosylaminoformimino)-1-(5-phosphoribosyl)-imidazole-4-carboxamide. Phosphoribosyl-AMP + H2O <=> 5-(5-Phospho-D-ribosylaminoformimino)-1-(5-phosphoribosyl)-imidazole-4-carboxamide (R04037, EC 3.5.4.19). Catalysed by phosphoribosyl-AMP cyclohydrolase / phosphoribosyl-ATP pyrophosphohydrolase: hisI.
4. 5-(5-Phospho-D-ribosylaminoformimino)-1-(5-phosphoribosyl)-imidazole-4-carboxamide <=> N-(5'-Phospho-D-1'-ribulosylformimino)-5-amino-1-(5''-phospho-D-ribosyl)-4-imidazolecarboxamide (R04640, EC 5.3.1.16). Catalysed by phosphoribosylformimino-5-aminoimidazole carboxamide ribotide isomerase: hisA (TCP_081).
5. N-(5'-Phospho-D-1'-ribulosylformimino)-5-amino-1-(5''-phospho-D-ribosyl)-4-imidazolecarboxamide <=> D-erythro-1-(Imidazol-4-yl)glycerol 3-phosphate. N-(5'-Phospho-D-1'-ribulosylformimino)-5-amino-1-(5''-phospho-D-ribosyl)-4-imidazolecarboxamide + L-Glutamine <=> D-erythro-1-(Imidazol-4-yl)glycerol 3-phosphate + 1-(5'-Phosphoribosyl)-5-amino-4-imidazolecarboxamide + L-Glutamate (R04558, EC 4.3.2.10). Catalysed by imidazole glycerol-phosphate synthase subunit HisF: hisF (TCP_080); imidazole glycerol-phosphate synthase subunit HisH: hisH (TCP_082).
6. D-erythro-1-(Imidazol-4-yl)glycerol 3-phosphate <=> 3-(Imidazol-4-yl)-2-oxopropyl phosphate. D-erythro-1-(Imidazol-4-yl)glycerol 3-phosphate <=> 3-(Imidazol-4-yl)-2-oxopropyl phosphate + H2O (R03457, EC 4.2.1.19). Catalysed by imidazoleglycerol-phosphate dehydratase: hisB (TCP_083).
7. 3-(Imidazol-4-yl)-2-oxopropyl phosphate <=> L-Histidinol phosphate. Reaction R03243.
8. L-Histidinol phosphate <=> L-Histidinol. Reaction R03013.
9. L-Histidinol <=> L-Histidinal. Reaction R03012.
10. L-Histidinal <=> L-Histidine. Reaction R01163.

Shikimate pathway, phosphoenolpyruvate + erythrose-4P => chorismate (module M00022, partly present)
1. Phosphoenolpyruvate + D-Erythrose 4-phosphate <=> 2-Dehydro-3-deoxy-D-arabino-heptonate 7-phosphate. Phosphoenolpyruvate + D-Erythrose 4-phosphate + H2O <=> 2-Dehydro-3-deoxy-D-arabino-heptonate 7-phosphate + Orthophosphate (R01826, EC 2.5.1.54). Catalysed by 3-deoxy-7-phosphoheptulonate synthase: aroG (TCP_153).
2. 2-Dehydro-3-deoxy-D-arabino-heptonate 7-phosphate <=> 3-Dehydroquinate. 2-Dehydro-3-deoxy-D-arabino-heptonate 7-phosphate <=> 3-Dehydroquinate + Orthophosphate (R03083, EC 4.2.3.4). Catalysed by 3-dehydroquinate synthase: aroB (TCP_085).
3. 3-Dehydroquinate <=> 3-Dehydroshikimate. Reaction R03084.
4. 3-Dehydroshikimate <=> Shikimate. Reaction R02413.
5. Shikimate <=> Shikimate 3-phosphate. ATP + Shikimate <=> ADP + Shikimate 3-phosphate (R02412, EC 2.7.1.71). Catalysed by shikimate kinase: aroK (TCP_086).
6. Shikimate 3-phosphate <=> 5-O-(1-Carboxyvinyl)-3-phosphoshikimate. Phosphoenolpyruvate + Shikimate 3-phosphate <=> Orthophosphate + 5-O-(1-Carboxyvinyl)-3-phosphoshikimate (R03460, EC 2.5.1.19). Catalysed by 3-phosphoshikimate 1-carboxyvinyltransferase: aroA (TCP_014).
7. 5-O-(1-Carboxyvinyl)-3-phosphoshikimate <=> Chorismate. 5-O-(1-Carboxyvinyl)-3-phosphoshikimate <=> Chorismate + Orthophosphate (R01714, EC 4.2.3.5). Catalysed by chorismate synthase: aroC (TCP_052).

Threonine biosynthesis, aspartate => homoserine => threonine (module M00018, partly present)
1. L-Aspartate <=> 4-Phospho-L-aspartate. ATP + L-Aspartate <=> ADP + 4-Phospho-L-aspartate (R00480, EC 2.7.2.4). Catalysed by aspartate kinase: lysC (TCP_057).
2. 4-Phospho-L-aspartate <=> L-Aspartate 4-semialdehyde. Reaction R02291.
3. L-Aspartate 4-semialdehyde <=> L-Homoserine. L-Homoserine + NAD+ <=> L-Aspartate 4-semialdehyde + NADH + H+ (R01773, EC 1.1.1.3). Catalysed by homoserine dehydrogenase: metL (TCP_042). Alternatively: L-Homoserine + NADP+ <=> L-Aspartate 4-semialdehyde + NADPH + H+ (R01775, EC 1.1.1.3). Catalysed by homoserine dehydrogenase: metL.
4. L-Homoserine <=> O-Phospho-L-homoserine. ATP + L-Homoserine <=> ADP + O-Phospho-L-homoserine (R01771, EC 2.7.1.39). Catalysed by homoserine kinase type II: thrB (TCP_143).
5. O-Phospho-L-homoserine <=> L-Threonine. O-Phospho-L-homoserine + H2O <=> L-Threonine + Orthophosphate (R01466, EC 4.2.3.1). Catalysed by threonine synthase: thrC (TCP_041).

Further reactions
  L-Aspartate 4-semialdehyde <=> (2S,4S)-4-Hydroxy-2,3,4,5-tetrahydrodipicolinate. L-Aspartate 4-semialdehyde + Pyruvate <=> (2S,4S)-4-Hydroxy-2,3,4,5-tetrahydrodipicolinate + H2O (R10147, EC 4.3.3.7). Catalysed by 4-hydroxy-tetrahydrodipicolinate synthase: dapA (TCP_066).
  (S)-Malate <=> Oxaloacetate. (S)-Malate + NAD+ <=> Oxaloacetate + NADH + H+ (R00342, EC 1.1.1.37). Catalysed by malate dehydrogenase: mdh (TCP_136).
  L-Citrulline <=> N-(L-Arginino)succinate. ATP + L-Citrulline + L-Aspartate <=> AMP + Diphosphate + N-(L-Arginino)succinate (R01954, EC 6.3.4.5). Catalysed by argininosuccinate synthase: argG (TCP_146).
  Anthranilate <=> N-(5-Phospho-D-ribosyl)anthranilate. N-(5-Phospho-D-ribosyl)anthranilate + Diphosphate <=> Anthranilate + 5-Phospho-alpha-D-ribose 1-diphosphate (R01073, EC 2.4.2.18). Catalysed by anthranilate phosphoribosyltransferase: trpD (TCP_062).
  Chorismate <=> Prephenate (R01715, EC 5.4.99.5). Catalysed by chorismate mutase / prephenate dehydratase: pheA (TCP_013).
  Prephenate <=> Phenylpyruvate. Prephenate <=> Phenylpyruvate + H2O + CO2 (R01373, EC 4.2.1.51). Catalysed by chorismate mutase / prephenate dehydratase: pheA.
  L-Arogenate <=> L-Phenylalanine. L-Arogenate <=> L-Phenylalanine + H2O + CO2 (R00691, EC 4.2.1.51). Catalysed by chorismate mutase / prephenate dehydratase: pheA.
  2-(2'-Methylthio)ethylmalic acid <=> 3-(2'-Methylthio)ethylmalic acid (R08620, EC 4.2.1.170). Catalysed by 3-isopropylmalate/(R)-2-methylmalate dehydratase large subunit: leuC.
  L-Homocysteine <=> L-Methionine. 5-Methyltetrahydropteroyltri-L-glutamate + L-Homocysteine <=> Tetrahydropteroyltri-L-glutamate + L-Methionine (R04405, EC 2.1.1.14). Catalysed by 5-methyltetrahydropteroyltriglutamate--homocysteine methyltransferase: metE (TCP_155).
  D-Ribose 5-phosphate <=> 5-Phospho-alpha-D-ribose 1-diphosphate. ATP + D-Ribose 5-phosphate <=> AMP + 5-Phospho-alpha-D-ribose 1-diphosphate (R01049, EC 2.7.6.1). Catalysed by ribose-phosphate pyrophosphokinase: prs (TCP_130).
  D-Glyceraldehyde 3-phosphate + Sedoheptulose 7-phosphate <=> D-Erythrose 4-phosphate + D-Fructose 6-phosphate. Sedoheptulose 7-phosphate + D-Glyceraldehyde 3-phosphate <=> D-Erythrose 4-phosphate + D-Fructose 6-phosphate (R08575, EC 2.2.1.2). Catalysed by transaldolase: talB (TCP_135).

Modules complete in this genome
  Leucine biosynthesis, 2-oxoisovalerate => 2-oxoisocaproate (M00432)

Related pathways
  Pentose phosphate pathway; Glycine, serine and threonine metabolism; Monobactam biosynthesis; Cysteine and methionine metabolism; Valine, leucine and isoleucine biosynthesis; Lysine biosynthesis; Histidine metabolism; Phenylalanine, tyrosine and tryptophan biosynthesis; Pantothenate and CoA biosynthesis
